AGORA2 Escherichia coli DEC7B: Beta-alanine metabolism
Organism: Escherichia coli DEC7B
8 reactions and 17 genes.

1. Aminobutyraldehyde Dehydrogenase, EC 1.2.1.-, 1.2.1.19, 1.2.1.3
   4-Aminobutanal + H2O + NAD+ -> 4-Aminobutanoate + 2 H+ + NADH  (cytosol)
   Genes: (WP_000183980.1 or WP_001065572.1 or WP_001075720.1) or ECDEC7B_RS16545 or (WP_001289166.1 or WP_000799956.1 or ECDEC7B_RS06785) or ECDEC7B_RS16685

2. 4-Aminobutyraldehyde:nad[c]+ oxidoreductase, EC 1.2.1.3
   4-Aminobutanal + H2O + NADP+ <-> 4-Aminobutanoate + 2 H+ + NADPH  (cytosol)
   Genes: WP_001075720.1 or WP_001065572.1 or WP_000183980.1

3. Aspartate 1-Decarboxylase, EC 4.1.1.11, 4.1.1.15
   L-aspartate + H+ -> beta-alanine + CO2  (cytosol)
   Genes: 868166.3.111.peg

4. beta-Alanyl-N(pai)-methyl-L-histidine hydrolase
   Anserine + H2O <-> 3-Methylhistidine + beta-alanine  (cytosol)
   Genes: WP_000444561.1

5. N-(D-1-carboxyethyl)-beta-alanine:NAD+ oxidoreductase(beta-alanine-forming)
   beta-Alanopine + H2O + NAD+ <-> beta-alanine + H+ + NADH + Pyruvate  (cytosol)
   Genes: ECDEC7B_RS23390 or WP_000624375.1

6. N-Acetyl-beta-alanine amidohydrolase
   H2O + N-Acetyl-beta-alanine <-> Acetate + beta-alanine  (cytosol)
   Genes: ECDEC7B_RS20245 or WP_000271163.1 or WP_001307408.1

7. beta-Alanyl-CoA cmmonia-lyase
   beta-Alanyl-CoA <-> H+ + Ammonium + acryloyl-CoA(4-)  (cytosol)
   Genes: ECDEC7B_RS04160 or WP_001230087.1

8. Beta-Aminopropion Aldehyde:NAD+ Oxidoreductase
   beta-Aminopropion aldehyde + H2O + NAD+ -> beta-alanine + 2 H+ + NADH  (cytosol)
   Genes: (WP_000183980.1 or WP_001065572.1 or WP_001075720.1) or ECDEC7B_RS16685